UMP biosynthesis III in an organism or community that the file does not name
Subsystem of Bl_obeum_A2162 (cumbof/muODE), a genome-scale metabolic model of an organism or community that the file does not name. It holds 8 reactions and 5 genes.

- H2O + 2 ATP + L-Glutamine + H2CO3 => 2 H+ + 2 ADP + Phosphate + Carbamoylphosphate + L-Glutamate in the cytosol. hydrogen-carbonate:L-glutamine amido-ligase (ADP-forming, carbamate-phosphorylating) (EC 6.3.5.5), no gene assigned.
- Carbamoylphosphate + L-Aspartate <=> H+ + Phosphate + N-Carbamoyl-L-aspartate in the cytosol. Carbamoyl-phosphate:L-aspartate carbamoyltransferase (EC 2.1.3.2), encoded by NZ_DS483517_1_180.
- H2O + S-Dihydroorotate <=> H+ + N-Carbamoyl-L-aspartate in the cytosol. (S)-Dihydroorotate amidohydrolase (EC 3.5.2.3), encoded by NZ_DS483517_1_182.
- NAD + S-Dihydroorotate => H+ + NADH + Orotate in the cytosol. (S)-dihydroorotate:NAD+ oxidoreductase (EC 1.3.1.14), encoded by NZ_DS483517_1_185.
- PRPP + Orotate => H+ + PPi + Orotidylic acid in the cytosol. Orotidine-5'-phosphate:diphosphate phospho-alpha-D-ribosyl-transferase (EC 2.4.2.10), encoded by NZ_DS483517_1_186.
- H+ + Orotidylic acid => CO2 + UMP in the cytosol. orotidine-5'-phosphate carboxy-lyase (UMP-forming) (EC 4.1.1.23), encoded by NZ_DS483517_1_183.
- 2 ATP + NH3 + H2CO3 => 2 H+ + 2 ADP + Phosphate + Carbamoylphosphate in the cytosol. rxn07456 (EC 6.3.5.5), no gene assigned.
- PRPP + 5-FU => PPi + 5-Fluorouridine monophosphate in the cytosol. 5-fluorouridine monophosphate:diphosphate phospho-alpha-D-ribosyl-transferase (EC 2.4.2.10), encoded by NZ_DS483517_1_186.

Genes: NZ_DS483517_1_183, NZ_DS483517_1_180, NZ_DS483517_1_185, NZ_DS483517_1_186, NZ_DS483517_1_182